Pathway: Metabolic pathways - Panthera uncia (snow leopard) (part 13 of 14)
KEGG pathway puc01100
Organism: Panthera uncia (snow leopard) (Eukaryotes > Animals > Mammals > Carnivora)
Genes are placed on KEGG's reference pathway by orthology. The organism may not use every step.

[Further reactions]
  Selenophosphoric acid <=> L-Selenocysteinyl-tRNA(Sec). O-Phosphoseryl-tRNA(Sec) + Selenophosphoric acid + H2O <=> L-Selenocysteinyl-tRNA(Sec) + 2 Orthophosphate (R08224, EC 2.9.1.2). Catalysed by O-phospho-L-seryl-tRNASec:L-selenocysteinyl-tRNA synthase: SEPSECS (125922683).
  (9Z,11E)-(13S)-13-Hydroperoxyoctadeca-9,11-dienoic acid <=> Linoleate. Linoleate + Oxygen <=> (9Z,11E)-(13S)-13-Hydroperoxyoctadeca-9,11-dienoic acid (R03626, EC 1.13.11.33). Catalysed by arachidonate 15-lipoxygenase: 125926176.
  Linoleate <=> Phosphatidylcholine. Phosphatidylcholine + H2O <=> 1-Acyl-sn-glycero-3-phosphocholine + Linoleate (R07064, EC 3.1.1.4). Catalysed by secretory phospholipase A2: 125913024, PLA2G2F, 125913026, PLA2G2D, 125913723, PLA2G3, PLA2G1B, 125927906, PLA2G12B; phospholipase B1, membrane-associated: PLB1; cytosolic phospholipase A2: PLA2G4E, PLA2G4F, PLA2G4D, 125917875, PLA2G4B, PLA2G4A; calcium-independent phospholipase A2: PLA2G6; HRAS-like suppressor 3: 125932020.
  Glutaminyl-tRNA <=> L-Glutamine. ATP + L-Glutamine + tRNA(Gln) <=> AMP + Diphosphate + Glutaminyl-tRNA (R03652, EC 6.1.1.18). Catalysed by glutaminyl-tRNA synthetase: QARS1 (125929325).
  L-Dopachrome <=> 5,6-Dihydroxyindole-2-carboxylate (R03673, EC 5.3.3.12). Catalysed by dopachrome tautomerase: DCT (125934146).
  5,6-Dihydroxyindole-2-carboxylate <=> 5,6-Indolequinone-2-carboxylic acid. 2 5,6-Dihydroxyindole-2-carboxylate + Oxygen <=> 2 5,6-Indolequinone-2-carboxylic acid + 2 H2O (R08965, EC 1.14.18.-). Catalysed by tyrosinase-related protein 1: TYRP1 (125912453).
  5,6-Dihydroxyindole <=> Indole-5,6-quinone. 2 5,6-Dihydroxyindole + Oxygen <=> 2 Indole-5,6-quinone + 2 H2O (R04884, EC 1.14.18.1). Catalysed by tyrosinase: TYR.
  2-Dehydro-3-deoxy-L-fuconate <=> L-Fuconate. L-Fuconate <=> 2-Dehydro-3-deoxy-L-fuconate + H2O (R03688, EC 4.2.1.68). Catalysed by L-fuconate dehydratase: ENOSF1 (125914410).
  Aminoacetone <=> Methylglyoxal. Aminoacetone + H2O + Oxygen <=> Methylglyoxal + Ammonia + Hydrogen peroxide (R02529, EC 1.4.3.4). Catalysed by monoamine oxidase: MAOA, MAOB.
  Linoleoyl-CoA <=> gamma-Linolenoyl-CoA. Linoleoyl-CoA + 2 Ferrocytochrome b5 + Oxygen + 2 H+ <=> gamma-Linolenoyl-CoA + 2 Ferricytochrome b5 + 2 H2O (R03814, EC 1.14.19.3). Catalysed by acyl-CoA 6-desaturase (Delta-6 desaturase): 125911228.
  Phylloquinone <=> Phylloquinol. Phylloquinone + NADH + H+ <=> Phylloquinol + NAD+ (R03816, EC 1.6.5.2). Catalysed by NAD(P)H dehydrogenase (quinone): NQO1.
  Tryparedoxin <=> Tryparedoxin disulfide. 2'-Deoxyribonucleoside diphosphate + Tryparedoxin disulfide + H2O <=> Ribonucleoside diphosphate + Tryparedoxin (R08363, EC 1.17.4.1). Catalysed by ribonucleoside-diphosphate reductase subunit M1: RRM1; ribonucleoside-diphosphate reductase subunit M2: RRM2B, RRM2.
  Protein lysine <=> Protein N6-methyl-L-lysine. Protein lysine + S-Adenosyl-L-methionine <=> Protein N6-methyl-L-lysine + S-Adenosyl-L-homocysteine (R03875, EC 2.1.1.354, 2.1.1.355, 2.1.1.356, 2.1.1.357, 2.1.1.359, 2.1.1.360, 2.1.1.361, 2.1.1.364, 2.1.1.367, 2.1.1.370, 2.1.1.371, 2.1.1.60). Catalysed by [histone H3]-lysine9 N-methyltransferase (ecotropic virus integration site 1 protein): MECOM (125921882); [histone H3]-lysine4 N-trimethyltransferase ASH1L: ASH1L (125925697); [histone H3]-lysine4 N-trimethyltransferase MLL1: KMT2A (125909145); [histone H3]-lysine4 N-trimethyltransferase MLL2: KMT2D (125919016); [histone H3]-lysine4 N-trimethyltransferase MLL3: KMT2C (125930941); [histone H3]-lysine4 N-trimethyltransferase MLL5: KMT2E (125930780); [histone H3]-lysine9 N-trimethyltransferase SUV39H: SUV39H2 (125918609), SUV39H1 (125931659); [histone H3]-lysine9 N-trimethyltransferase EHMT: EHMT1 (125923980), EHMT2 (125938426); [histone H3]-lysine4 N-trimethyltransferase SETD1: SETD1B (125914205), SETD1A (125928103); [histone H3]-lysine36 N-trimethyltransferase: SETD2 (125930654); [histone H3]-lysine36 N-dimethyltransferase NSD2: NSD2 (125922556); [histone H3]-lysine4 N-dimethyltransferase / [histone H3]-lysine27 N-dimethyltransferase: NSD3 (125923275); [histone H3]-lysine4/36 N-trimethyltransferase SMYD: SMYD3 (125925873), SMYD2 (125925910), SMYD1 (125937261); [histone H3]-lysine79 N-trimethyltransferase: DOT1L (125928821); [histone H4]-lysine20 N-methyltransferase SETD8: KMT5A (125914249); [histone H3]-lysine27 N-trimethyltransferase EZH2: EZH2 (125930933); [histone H3]-lysine4 N-methyltransferase: SETD7 (125923703); [histone H3]-lysine9 N-trimethyltransferase PRDM2: PRDM2 (125913091); [histone H3]-lysine36 N-dimethyltransferase SETMAR: 125929583; [histone H3]-lysine4 N-trimethyltransferase MLL4: 125918291, 125918297; [histone H3]-lysine36 N-dimethyltransferase NSD1: NSD1 (125934959); [histone H3]-lysine27 N-trimethyltransferase EZH1: EZH1 (125927686); [histone H3]-lysine9 N-trimethyltransferase SETDB2: SETDB2 (125933757); calmodulin-lysine N-methyltransferase: CAMKMT (125936967); [histone H4]-lysine20 N-methyltransferase PRDM6: PRDM6 (125935443); [histone H3]-lysine4 N-trimethyltransferase PRDM7/9: PRDM7 (125916272); [histone H3]-lysine9 N-methyltransferase: PRDM16 (125913192).
  Protein N6-methyl-L-lysine <=> Protein N6,N6-dimethyl-L-lysine. S-Adenosyl-L-methionine + Protein N6-methyl-L-lysine <=> S-Adenosyl-L-homocysteine + Protein N6,N6-dimethyl-L-lysine (R04866, EC 2.1.1.354, 2.1.1.355, 2.1.1.356, 2.1.1.357, 2.1.1.359, 2.1.1.360, 2.1.1.362, 2.1.1.370, 2.1.1.371, 2.1.1.60). Catalysed by [histone H3]-lysine4 N-trimethyltransferase ASH1L: ASH1L; [histone H3]-lysine4 N-trimethyltransferase MLL1: KMT2A; [histone H3]-lysine4 N-trimethyltransferase MLL2: KMT2D; [histone H3]-lysine4 N-trimethyltransferase MLL3: KMT2C; [histone H3]-lysine4 N-trimethyltransferase MLL5: KMT2E; [histone H3]-lysine9 N-trimethyltransferase SUV39H: SUV39H2, SUV39H1; [histone H3]-lysine9 N-trimethyltransferase EHMT: EHMT1, EHMT2; [histone H3]-lysine4 N-trimethyltransferase SETD1: SETD1B, SETD1A; [histone H3]-lysine36 N-trimethyltransferase: SETD2; [histone H3]-lysine36 N-dimethyltransferase NSD2: NSD2; [histone H3]-lysine4 N-dimethyltransferase / [histone H3]-lysine27 N-dimethyltransferase: NSD3; [histone H3]-lysine4/36 N-trimethyltransferase SMYD: SMYD3, SMYD2, SMYD1; [histone H3]-lysine79 N-trimethyltransferase: DOT1L; [histone H4]-N-methyl-L-lysine20 N-methyltransferase: KMT5C (125915518), KMT5B (125930229); [histone H3]-lysine27 N-trimethyltransferase EZH2: EZH2; [histone H3]-lysine9 N-trimethyltransferase PRDM2: PRDM2; [histone H3]-lysine36 N-dimethyltransferase SETMAR: 125929583; [histone H3]-lysine4 N-trimethyltransferase MLL4: 125918291, 125918297; [histone H3]-lysine36 N-dimethyltransferase NSD1: NSD1; [histone H3]-lysine27 N-trimethyltransferase EZH1: EZH1; [histone H3]-lysine9 N-trimethyltransferase SETDB2: SETDB2; calmodulin-lysine N-methyltransferase: CAMKMT; [histone H3]-lysine4 N-trimethyltransferase PRDM7/9: PRDM7.
  Protein N6,N6-dimethyl-L-lysine <=> Protein N6,N6,N6-trimethyl-L-lysine. S-Adenosyl-L-methionine + Protein N6,N6-dimethyl-L-lysine <=> S-Adenosyl-L-homocysteine + Protein N6,N6,N6-trimethyl-L-lysine (R04867, EC 2.1.1.354, 2.1.1.355, 2.1.1.356, 2.1.1.359, 2.1.1.360, 2.1.1.366, 2.1.1.60). Catalysed by [histone H3]-lysine4 N-trimethyltransferase ASH1L: ASH1L; [histone H3]-lysine4 N-trimethyltransferase MLL1: KMT2A; [histone H3]-lysine4 N-trimethyltransferase MLL2: KMT2D; [histone H3]-lysine4 N-trimethyltransferase MLL3: KMT2C; [histone H3]-lysine4 N-trimethyltransferase MLL5: KMT2E; [histone H3]-lysine9 N-trimethyltransferase SUV39H: SUV39H2, SUV39H1; [histone H3]-lysine9 N-trimethyltransferase EHMT: EHMT1, EHMT2; [histone H3]-N6,N6-dimethyl-lysine9 N-methyltransferase: SETDB1 (125912118); [histone H3]-lysine4 N-trimethyltransferase SETD1: SETD1B, SETD1A; [histone H3]-lysine36 N-trimethyltransferase: SETD2; [histone H3]-lysine36 N-dimethyltransferase NSD2: NSD2; [histone H3]-lysine4 N-dimethyltransferase / [histone H3]-lysine27 N-dimethyltransferase: NSD3; [histone H3]-lysine4/36 N-trimethyltransferase SMYD: SMYD3, SMYD2, SMYD1; [histone H3]-lysine79 N-trimethyltransferase: DOT1L; [histone H3]-lysine27 N-trimethyltransferase EZH2: EZH2; [histone H3]-lysine9 N-trimethyltransferase PRDM2: PRDM2; [histone H3]-lysine4 N-trimethyltransferase MLL4: 125918291, 125918297; [histone H3]-lysine36 N-dimethyltransferase NSD1: NSD1; [histone H3]-lysine27 N-trimethyltransferase EZH1: EZH1; [histone H3]-lysine9 N-trimethyltransferase SETDB2: SETDB2; calmodulin-lysine N-methyltransferase: CAMKMT; [histone H3]-lysine4 N-trimethyltransferase PRDM7/9: PRDM7.
  Glutaminyl-tRNA <=> L-Glutamyl-tRNA(Gln). Glutaminyl-tRNA + L-Glutamate + Orthophosphate + ADP <=> L-Glutamyl-tRNA(Gln) + L-Glutamine + ATP + H2O (R03905, EC 6.3.5.7). Catalysed by aspartyl-tRNA(Asn)/glutamyl-tRNA(Gln) amidotransferase subunit A: QRSL1 (125938754); aspartyl-tRNA(Asn)/glutamyl-tRNA(Gln) amidotransferase subunit B: GATB (125923747); aspartyl-tRNA(Asn)/glutamyl-tRNA(Gln) amidotransferase subunit C: GATC (125914097).
  Chondroitin <=> Dermatan (R04104, EC 5.1.3.19). Catalysed by chondroitin-glucuronate 5-epimerase: DSEL (125914426), DSE (125938820).
  3-Hydroxyisovaleryl-CoA <=> 3-Methylcrotonyl-CoA. 3-Hydroxyisovaleryl-CoA <=> 3-Methylcrotonyl-CoA + H2O (R04137, EC 4.2.1.17). Catalysed by enoyl-CoA hydratase: ECHS1; enoyl-CoA hydratase / 3-hydroxyacyl-CoA dehydrogenase / 3,2-trans-enoyl-CoA isomerase: EHHADH; enoyl-CoA hydratase / long-chain 3-hydroxyacyl-CoA dehydrogenase: HADHA.
  2-Acyl-1-alkyl-sn-glycero-3-phosphate <=> 1-Alkyl-2-acylglycerol. 2-Acyl-1-alkyl-sn-glycero-3-phosphate + H2O <=> 1-Alkyl-2-acylglycerol + Orthophosphate (R04162, EC 3.1.3.4). Catalysed by phospholipid phosphatase: PLPP3, 125918374, 125918376, PLPP1.
  Globoside <=> alpha-D-Galactosyl-(1->4)-beta-D-galactosyl-(1->4)-beta-D-glucosyl-(1<->1)-ceramide. alpha-D-Galactosyl-(1->4)-beta-D-galactosyl-(1->4)-beta-D-glucosyl-(1<->1)-ceramide + N-Acetyl-D-galactosamine <=> Globoside + H2O (R04184, EC 3.2.1.52). Catalysed by hexosaminidase: HEXA, HEXB.
  alpha-D-Galactosyl-(1->4)-beta-D-galactosyl-(1->4)-beta-D-glucosyl-(1<->1)-ceramide <=> Lactosylceramide. alpha-D-Galactosyl-(1->4)-beta-D-galactosyl-(1->4)-beta-D-glucosyl-(1<->1)-ceramide + H2O <=> D-Galactose + Lactosylceramide (R03618, EC 3.2.1.22). Catalysed by alpha-galactosidase: GLA.
  (2S,3S)-3-Hydroxy-2-methylbutanoyl-CoA <=> 2-Methylacetoacetyl-CoA. (2S,3S)-3-Hydroxy-2-methylbutanoyl-CoA + NAD+ <=> 2-Methylacetoacetyl-CoA + NADH + H+ (R04203, EC 1.1.1.178, 1.1.1.35). Catalysed by 3-hydroxyacyl-CoA dehydrogenase: HADH; enoyl-CoA hydratase / 3-hydroxyacyl-CoA dehydrogenase / 3,2-trans-enoyl-CoA isomerase: EHHADH; 3-hydroxyacyl-CoA dehydrogenase / 3-hydroxy-2-methylbutyryl-CoA dehydrogenase: HSD17B10 (125931707).
  (2S,3S)-3-Hydroxy-2-methylbutanoyl-CoA <=> 2-Methylbut-2-enoyl-CoA. (2S,3S)-3-Hydroxy-2-methylbutanoyl-CoA <=> 2-Methylbut-2-enoyl-CoA + H2O (R04204, EC 4.2.1.17). Catalysed by enoyl-CoA hydratase: ECHS1; enoyl-CoA hydratase / 3-hydroxyacyl-CoA dehydrogenase / 3,2-trans-enoyl-CoA isomerase: EHHADH; enoyl-CoA hydratase / long-chain 3-hydroxyacyl-CoA dehydrogenase: HADHA.
  2-Methylbut-2-enoyl-CoA <=> (S)-2-Methylbutanoyl-CoA. (S)-2-Methylbutanoyl-CoA + Acceptor <=> 2-Methylbut-2-enoyl-CoA + Reduced acceptor (R03172, EC 1.3.8.1, 1.3.8.5, 1.3.8.7). Catalysed by butyryl-CoA dehydrogenase: ACADS; acyl-CoA dehydrogenase: ACADM; short-chain 2-methylacyl-CoA dehydrogenase: ACADSB.
  2-Aminoethylphosphonate <=> CMP-2-aminoethylphosphonate. CTP + 2-Aminoethylphosphonate <=> Diphosphate + CMP-2-aminoethylphosphonate (R04247, EC 2.7.7.14). Catalysed by ethanolamine-phosphate cytidylyltransferase: PCYT2.
  CMP-2-aminoethylphosphonate <=> Diacylglyceryl-2-aminoethylphosphonate. CMP-2-aminoethylphosphonate + 1,2-Diacyl-sn-glycerol <=> CMP + Diacylglyceryl-2-aminoethylphosphonate (R04920, EC 2.7.8.1). Catalysed by ethanolaminephosphotransferase: SELENOI; choline/ethanolamine phosphotransferase: CEPT1.
  trans-3-Hydroxy-L-proline <=> 1-Pyrroline-2-carboxylate. trans-3-Hydroxy-L-proline <=> 1-Pyrroline-2-carboxylate + H2O (R04374, EC 4.2.1.77). Catalysed by trans-L-3-hydroxyproline dehydratase: L3HYPDH (125909456).
  1-(1-Alkenyl)-sn-glycero-3-phosphoethanolamine <=> O-1-Alk-1-enyl-2-acyl-sn-glycero-3-phosphoethanolamine. Acyl-CoA + 1-(1-Alkenyl)-sn-glycero-3-phosphoethanolamine <=> CoA + O-1-Alk-1-enyl-2-acyl-sn-glycero-3-phosphoethanolamine (R04413, EC 2.3.1.121). Catalysed by lysophospholipid acyltransferase: LPCAT4.
  O-1-Alk-1-enyl-2-acyl-sn-glycero-3-phosphoethanolamine <=> 1-Alkyl-2-acylglycerophosphoethanolamine. 1-Alkyl-2-acylglycerophosphoethanolamine + 2 Ferrocytochrome b5 + Oxygen + 2 H+ <=> O-1-Alk-1-enyl-2-acyl-sn-glycero-3-phosphoethanolamine + 2 Ferricytochrome b5 + 2 H2O (R04571, EC 1.14.19.77). Catalysed by plasmanylethanolamine desaturase: PEDS1 (125936055).
  O-1-Alk-1-enyl-2-acyl-sn-glycero-3-phosphoethanolamine <=> 1-Alkenyl-2-acylglycerol. O-1-Alk-1-enyl-2-acyl-sn-glycero-3-phosphoethanolamine + CMP <=> 1-Alkenyl-2-acylglycerol + CDP-ethanolamine (R07384, EC 2.7.8.1). Catalysed by ethanolaminephosphotransferase: SELENOI; choline/ethanolamine phosphotransferase: CEPT1.
  O-1-Alk-1-enyl-2-acyl-sn-glycero-3-phosphoethanolamine <=> 2-Acyl-1-(1-alkenyl)-sn-glycero-3-phosphate. O-1-Alk-1-enyl-2-acyl-sn-glycero-3-phosphoethanolamine + H2O <=> 2-Acyl-1-(1-alkenyl)-sn-glycero-3-phosphate + Ethanolamine (R07385, EC 3.1.4.4). Catalysed by phospholipase D1/2: PLD1, PLD2; phospholipase D3/4: PLD4, PLD3.
  Phosphatidylinositol-3,4,5-trisphosphate <=> 1-Phosphatidyl-D-myo-inositol 4,5-bisphosphate. Phosphatidylinositol-3,4,5-trisphosphate + H2O <=> 1-Phosphatidyl-D-myo-inositol 4,5-bisphosphate + Orthophosphate (R04513, EC 3.1.3.67). Catalysed by phosphatidylinositol-3,4,5-trisphosphate 3-phosphatase and dual-specificity protein phosphatase PTEN: PTEN.
  Phosphatidylinositol-3,4,5-trisphosphate <=> 1-Phosphatidyl-D-myo-inositol 4,5-bisphosphate. ATP + 1-Phosphatidyl-D-myo-inositol 4,5-bisphosphate <=> ADP + Phosphatidylinositol-3,4,5-trisphosphate (R04545, EC 2.7.1.153). Catalysed by phosphatidylinositol-4,5-bisphosphate 3-kinase catalytic subunit alpha/beta/delta: PIK3CD (125913143), PIK3CB (125921289), PIK3CA (125921850); phosphatidylinositol-4,5-bisphosphate 3-kinase catalytic subunit gamma: PIK3CG (125929832).
  D-Galactosyl-N-acetyl-D-galactosaminyl-(N-acetylneuraminyl)-D-galactosyl-D-glucosylceramide <=> N-Acetyl-D-galactosaminyl-(N-acetylneuraminyl)-D-galactosyl-D-glucosylceramide. D-Galactosyl-N-acetyl-D-galactosaminyl-(N-acetylneuraminyl)-D-galactosyl-D-glucosylceramide + H2O <=> N-Acetyl-D-galactosaminyl-(N-acetylneuraminyl)-D-galactosyl-D-glucosylceramide + D-Galactose (R04633, EC 3.2.1.23). Catalysed by beta-galactosidase: GLB1.
  N-Acetyl-D-galactosaminyl-(N-acetylneuraminyl)-D-galactosyl-D-glucosylceramide <=> GM3. N-Acetyl-D-galactosaminyl-(N-acetylneuraminyl)-D-galactosyl-D-glucosylceramide + H2O <=> GM3 + N-Acetyl-D-galactosamine (R04586, EC 3.2.1.52). Catalysed by hexosaminidase: HEXA, HEXB.
  GM3 <=> Lactosylceramide. Lactosylceramide + N-Acetylneuraminate <=> GM3 + H2O (R03491, EC 3.2.1.18). Catalysed by sialidase-1: NEU1; sialidase-2/3/4: NEU2, NEU4, NEU3.
  17alpha,21-Dihydroxy-5beta-pregnane-3,11,20-trione <=> Cortisone. 17alpha,21-Dihydroxy-5beta-pregnane-3,11,20-trione + NADP+ <=> Cortisone + NADPH + H+ (R02893, EC 1.3.1.3). Catalysed by 3-oxo-5-beta-steroid 4-dehydrogenase: AKR1D1.
  Dihydrocortisol <=> Cortisol. Dihydrocortisol + NADP+ <=> Cortisol + NADPH + H+ (R02841, EC 1.3.1.3). Catalysed by 3-oxo-5-beta-steroid 4-dehydrogenase: AKR1D1.
  21-Deoxycortisol <=> 11beta-Hydroxyprogesterone. 21-Deoxycortisol + [Oxidized NADPH---hemoprotein reductase] + H2O <=> 11beta-Hydroxyprogesterone + [Reduced NADPH---hemoprotein reductase] + Oxygen (R04852, EC 1.14.14.19). Catalysed by steroid 17alpha-monooxygenase / 17alpha-hydroxyprogesterone deacetylase: 125932918.
  5-Hydroxyindoleacetaldehyde <=> 5-Hydroxyindoleacetate. 5-Hydroxyindoleacetaldehyde + NAD+ + H2O <=> 5-Hydroxyindoleacetate + H+ + NADH (R04903, EC 1.2.1.3). Catalysed by aldehyde dehydrogenase (NAD+): ALDH2, ALDH16A1, ALDH1B1, ALDH3A2; aldehyde dehydrogenase family 9 member A1: ALDH9A1; aldehyde dehydrogenase family 7 member A1: ALDH7A1.
  5-Hydroxyindoleacetaldehyde <=> 5-Hydroxyindoleacetate. 5-Hydroxyindoleacetaldehyde + Oxygen + H2O <=> 5-Hydroxyindoleacetate + Hydrogen peroxide (R04904, EC 1.2.3.1). Catalysed by aldehyde oxidase: 125911786.
  5-Hydroxykynurenamine <=> 4,6-Dihydroxyquinoline. 5-Hydroxykynurenamine + H2O + Oxygen <=> 4,6-Dihydroxyquinoline + Ammonia + Hydrogen peroxide + H2O (R04908, EC 1.4.3.4). Catalysed by monoamine oxidase: MAOA, MAOB.
  5-Hydroxykynurenamine <=> 5-Hydroxykynurenine. 5-Hydroxykynurenamine + CO2 <=> 5-Hydroxykynurenine (R04909, EC 4.1.1.28). Catalysed by aromatic-L-amino-acid/L-tryptophan decarboxylase: DDC.
  Se-Methyl-L-selenocysteine <=> Methaneselenol. Se-Methyl-L-selenocysteine + H2O <=> Pyruvate + Ammonia + Methaneselenol (R09366, EC 4.4.1.1, 4.4.1.13). Catalysed by kynurenine---oxoglutarate transaminase / cysteine-S-conjugate beta-lyase / glutamine---phenylpyruvate transaminase: KYAT3, KYAT1; cystathionine gamma-lyase: CTH.
  L-Selenocystathionine <=> Selenohomocysteine. L-Selenocystathionine + H2O <=> Selenohomocysteine + Ammonia + Pyruvate (R04941, EC 4.4.1.13). Catalysed by kynurenine---oxoglutarate transaminase / cysteine-S-conjugate beta-lyase / glutamine---phenylpyruvate transaminase: KYAT3, KYAT1.
  Selenohomocysteine <=> L-Selenomethionine. Selenohomocysteine + 5-Methyltetrahydropteroyltri-L-glutamate <=> L-Selenomethionine + Tetrahydropteroyltri-L-glutamate (R09365, EC 2.1.1.13). Catalysed by 5-methyltetrahydrofolate--homocysteine methyltransferase: MTR.
  L-Selenomethionine <=> Methaneselenol. L-Selenomethionine + H2O <=> Methaneselenol + Ammonia + 2-Oxobutanoate (R04770, EC 4.4.1.1). Catalysed by cystathionine gamma-lyase: CTH.
  L-Selenomethionine <=> Selenomethionyl-tRNA(Met). ATP + L-Selenomethionine + tRNA(Met) <=> AMP + Diphosphate + Selenomethionyl-tRNA(Met) (R04773, EC 6.1.1.10). Catalysed by methionyl-tRNA synthetase: MARS2 (125911327), MARS1 (125919245).
  D-Urobilinogen <=> Bilirubin beta-diglucuronide. Bilirubin beta-diglucuronide + 2 H2O + 3 Reduced acceptor <=> D-Urobilinogen + 2 D-Glucuronate + 3 Acceptor (R04979, EC 3.2.1.31). Catalysed by beta-glucuronidase: GUSB.
  GA1 <=> GA2. GA1 + H2O <=> GA2 + D-Galactose (R05112, EC 3.2.1.23). Catalysed by beta-galactosidase: GLB1.
  GA2 <=> Lactosylceramide. GA2 + H2O <=> Lactosylceramide + N-Acetyl-D-galactosamine (R03492, EC 3.2.1.52). Catalysed by hexosaminidase: HEXA, HEXB.
  trans-3-Chloroacrylic acid <=> trans-3-Chloroallyl aldehyde. trans-3-Chloroallyl aldehyde + H2O <=> trans-3-Chloroacrylic acid + 2 H+ (R05237, EC 1.2.1.3). Catalysed by aldehyde dehydrogenase (NAD+): ALDH2, ALDH16A1, ALDH1B1, ALDH3A2.
  trans-3-Chloroallyl aldehyde <=> trans-3-Chloro-2-propene-1-ol. trans-3-Chloro-2-propene-1-ol + NAD+ <=> trans-3-Chloroallyl aldehyde + NADH + H+ (R05233, EC 1.1.1.1). Catalysed by S-(hydroxymethyl)glutathione dehydrogenase / alcohol dehydrogenase: 125922958.
  cis-3-Chloroacrylic acid <=> cis-3-Chloroallyl aldehyde. cis-3-Chloroallyl aldehyde + H2O <=> cis-3-Chloroacrylic acid + 2 H+ (R05238, EC 1.2.1.3). Catalysed by aldehyde dehydrogenase (NAD+): ALDH2, ALDH16A1, ALDH1B1, ALDH3A2.
  cis-3-Chloroallyl aldehyde <=> cis-3-Chloro-2-propene-1-ol. cis-3-Chloro-2-propene-1-ol + NAD+ <=> cis-3-Chloroallyl aldehyde + NADH + H+ (R05234, EC 1.1.1.1). Catalysed by S-(hydroxymethyl)glutathione dehydrogenase / alcohol dehydrogenase: 125922958.
  Chloroacetic acid <=> Chloroacetaldehyde. Chloroacetaldehyde + NAD+ + H2O <=> Chloroacetic acid + NADH + H+ (R05286, EC 1.2.1.3). Catalysed by aldehyde dehydrogenase (NAD+): ALDH2, ALDH16A1, ALDH1B1, ALDH3A2.
  cis-2-Chloro-4-carboxymethylenebut-2-en-1,4-olide <=> 2-Chloromaleylacetate. cis-2-Chloro-4-carboxymethylenebut-2-en-1,4-olide + H2O <=> 2-Chloromaleylacetate (R05511, EC 3.1.1.45). Catalysed by carboxymethylenebutenolidase: CMBL.
  Reduced riboflavin <=> Riboflavin. Reduced riboflavin + NADP+ <=> Riboflavin + NADPH + H+ (R05707, EC 1.5.1.30). Catalysed by biliverdin reductase / flavin reductase: BLVRB.
  1-Phosphatidyl-1D-myo-inositol 3,5-bisphosphate <=> 1-Phosphatidyl-1D-myo-inositol 3-phosphate. ATP + 1-Phosphatidyl-1D-myo-inositol 3-phosphate <=> ADP + 1-Phosphatidyl-1D-myo-inositol 3,5-bisphosphate (R05802, EC 2.7.1.150). Catalysed by 1-phosphatidylinositol-3-phosphate 5-kinase: PIKFYVE (125911253).
  Sialyl-Tn antigen <=> Tn antigen. CMP-N-acetylneuraminate + Tn antigen <=> CMP + Sialyl-Tn antigen (R05911, EC 2.4.3.3). Catalysed by alpha-N-acetylgalactosaminide alpha-2,6-sialyltransferase (sialyltransferase 7A): ST6GALNAC1.
  GT1aalpha <=> GD1a. CMP-N-acetylneuraminate + GD1a <=> CMP + GT1aalpha (R05945). Catalysed by N-acetylgalactosaminide alpha-2,6-sialyltransferase (sialyltransferase 7F): ST6GALNAC6 (125921564).
  GQ1balpha <=> GT1b. CMP-N-acetylneuraminate + GT1b <=> CMP + GQ1balpha (R05951). Catalysed by N-acetylgalactosaminide alpha-2,6-sialyltransferase (sialyltransferase 7F): ST6GALNAC6.
  GD1a <=> GM1b. CMP-N-acetylneuraminate + GM1b <=> CMP + GD1a (R05959, EC 2.4.3.7). Catalysed by N-acetylgalactosaminide alpha-2,6-sialyltransferase (sialyltransferase 7C): ST6GALNAC3; N-acetylgalactosaminide alpha-2,6-sialyltransferase (sialyltransferase 7D): ST6GALNAC4; N-acetylgalactosaminide alpha-2,6-sialyltransferase (sialyltransferase 7E): 125912490; N-acetylgalactosaminide alpha-2,6-sialyltransferase (sialyltransferase 7F): ST6GALNAC6.
  Forssman antigen <=> Globoside. UDP-N-acetyl-D-galactosamine + Globoside <=> UDP + Forssman antigen (R05965, EC 2.4.1.88). Catalysed by globoside alpha-N-acetylgalactosaminyltransferase: GBGT1.
  Forssman antigen <=> Globoside. H2O + Forssman antigen <=> N-Acetyl-D-galactosamine + Globoside (R05966, EC 3.2.1.49). Catalysed by alpha-N-acetylgalactosaminidase: NAGA (125920377).
  Globo-H <=> Galactosylgloboside. GDP-L-fucose + Galactosylgloboside <=> GDP + Globo-H (R05968, EC 2.4.1.69). Catalysed by galactoside 2-L-fucosyltransferase 1/2: FUT1, FUT2, 125915781.
  Sialyl-3-paragloboside <=> IV3NeuAc,III3Fuc-nLc4Cer. GDP-L-fucose + Sialyl-3-paragloboside <=> GDP + IV3NeuAc,III3Fuc-nLc4Cer (R06075, EC 2.4.1.65, 2.4.1.-). Catalysed by galactoside alpha-1,3-fucosyltransferase 5: 125930957; galactoside alpha-1,3-fucosyltransferase 7: FUT7 (125923613).
  Type IA glycolipid <=> IV2Fuc-Lc4Cer. UDP-N-acetyl-D-galactosamine + IV2Fuc-Lc4Cer <=> UDP + Type IA glycolipid (R06167, EC 2.4.1.40). Catalysed by histo-blood group ABO system transferase: 125923169, ABO.
  L-Allothreonine <=> Glycine. L-Allothreonine <=> Glycine + Acetaldehyde (R06171, EC 4.1.2.48). Catalysed by threonine aldolase: 125926303.
  Type II A antigen <=> IV2Fuc-nLc4Cer. UDP-N-acetyl-D-galactosamine + IV2Fuc-nLc4Cer <=> UDP + Type II A antigen (R06187, EC 2.4.1.40). Catalysed by histo-blood group ABO system transferase: 125923169, ABO.
  Gal-TypeIIA glycolipid <=> Type IIIH glycolipid. GDP-L-fucose + Gal-TypeIIA glycolipid <=> GDP + Type IIIH glycolipid (R06031, EC 2.4.1.69). Catalysed by galactoside 2-L-fucosyltransferase 1/2: FUT1, FUT2, 125915781.
  Type IIIH glycolipid <=> Type IIIA glycolipid. UDP-N-acetyl-D-galactosamine + Type IIIH glycolipid <=> UDP + Type IIIA glycolipid (R06197, EC 2.4.1.40). Catalysed by histo-blood group ABO system transferase: 125923169, ABO.
  20-HETE <=> Arachidonate. Arachidonate + [Reduced NADPH---hemoprotein reductase] + Oxygen <=> 20-HETE + [Oxidized NADPH---hemoprotein reductase] + H2O (R07041, EC 1.14.14.80). Catalysed by long-chain fatty acid omega-monooxygenase: 125923000; long-chain fatty acid omega-monooxygenase: 125912647.
  11H-14,15-EETA <=> 15(S)-HPETE. 15(S)-HPETE <=> 11H-14,15-EETA (R07043, EC 1.14.14.1). Catalysed by cytochrome P450 family 2 subfamily C: 125932819, 125933400; cytochrome P450 family 2 subfamily J: 125912544.
  15(S)-HPETE <=> Arachidonate. Arachidonate + Oxygen <=> 15(S)-HPETE (R01593, EC 1.13.11.33). Catalysed by arachidonate 15-lipoxygenase: 125926176; arachidonate 15-lipoxygenase (second type) / 8-lipoxygenase (S-type): ALOX15B.
  15(S)-HPETE <=> (15S)-15-Hydroxy-5,8,11-cis-13-trans-eicosatetraenoate. 2 Glutathione + 15(S)-HPETE <=> Glutathione disulfide + (15S)-15-Hydroxy-5,8,11-cis-13-trans-eicosatetraenoate + H2O (R07035, EC 1.11.1.12). Catalysed by phospholipid-hydroperoxide glutathione peroxidase: GPX4.
  15(S)-HPETE <=> 15H-11,12-EETA (R07042, EC 1.14.14.1). Catalysed by cytochrome P450 family 2 subfamily C: 125932819, 125933400; cytochrome P450 family 2 subfamily J: 125912544.
  15H-11,12-EETA <=> 11,12,15-THETA. 15H-11,12-EETA + H2O <=> 11,12,15-THETA (R07044, EC 1.14.14.1). Catalysed by cytochrome P450 family 2 subfamily J: 125912544.
  11H-14,15-EETA <=> 11,14,15-THETA. 11H-14,15-EETA + H2O <=> 11,14,15-THETA (R07045, EC 1.14.14.1). Catalysed by cytochrome P450 family 2 subfamily J: 125912544.
  19(S)-HETE <=> Arachidonate. Arachidonate + [Reduced NADPH---hemoprotein reductase] + Oxygen <=> 19(S)-HETE + [Oxidized NADPH---hemoprotein reductase] + H2O (R07046, EC 1.14.14.1, 1.14.14.80, 1.14.14.-). Catalysed by cytochrome P450 family 2 subfamily E1: 125933090; cytochrome P450 family 2 subfamily J: 125912544; long-chain fatty acid omega-monooxygenase: 125923000; long-chain fatty acid omega-monooxygenase: 125912647.
  9(10)-EpOME <=> Linoleate. Linoleate + Oxygen + NADPH + H+ <=> 9(10)-EpOME + NADP+ + H2O (R07055, EC 1.14.14.1, 1.14.14.-). Catalysed by cytochrome P450 family 1 subfamily A2: 125910173; cytochrome P450 family 2 subfamily C: 125932819, 125933400; cytochrome P450 family 2 subfamily E1: 125933090; cytochrome P450 family 2 subfamily J: 125912544; cytochrome P450 family 3 subfamily A: 125928549.
  12(13)-EpOME <=> Linoleate. Linoleate + Oxygen + NADPH + H+ <=> 12(13)-EpOME + NADP+ + H2O (R07056, EC 1.14.14.1, 1.14.14.-). Catalysed by cytochrome P450 family 1 subfamily A2: 125910173; cytochrome P450 family 2 subfamily C: 125932819, 125933400; cytochrome P450 family 2 subfamily E1: 125933090; cytochrome P450 family 2 subfamily J: 125912544; cytochrome P450 family 3 subfamily A: 125928549.
  1-(1-Alkenyl)-sn-glycero-3-phosphoethanolamine <=> O-1-Alk-1-enyl-2-acyl-sn-glycero-3-phosphoethanolamine. O-1-Alk-1-enyl-2-acyl-sn-glycero-3-phosphoethanolamine + H2O <=> 1-(1-Alkenyl)-sn-glycero-3-phosphoethanolamine + Carboxylate (R07379, EC 3.1.1.4). Catalysed by secretory phospholipase A2: 125913024, PLA2G2F, 125913026, PLA2G2D, 125913723, PLA2G3, PLA2G1B, 125927906, PLA2G12B; phospholipase B1, membrane-associated: PLB1; cytosolic phospholipase A2: PLA2G4E, PLA2G4F, PLA2G4D, 125917875, PLA2G4B, PLA2G4A; calcium-independent phospholipase A2: PLA2G6; HRAS-like suppressor 3: 125932020.
  1-(1-Alkenyl)-sn-glycero-3-phosphoethanolamine <=> 1-(1-Alkenyl)-sn-glycerol. 1-(1-Alkenyl)-sn-glycero-3-phosphoethanolamine + H2O <=> 1-(1-Alkenyl)-sn-glycerol + Ethanolamine phosphate (R07380, EC 3.1.4.-). Catalysed by ectonucleotide pyrophosphatase/phosphodiesterase family member 6: ENPP6 (125923911).
  1-(1-Alkenyl)-sn-glycero-3-phosphoethanolamine <=> 1-(1-Alkenyl)-sn-glycero-3-phosphate. 1-(1-Alkenyl)-sn-glycero-3-phosphoethanolamine + H2O <=> 1-(1-Alkenyl)-sn-glycero-3-phosphate + Ethanolamine (R07388, EC 3.1.4.39). Catalysed by ectonucleotide pyrophosphatase/phosphodiesterase family member 2: ENPP2 (125924445); lysophospholipase D: GDPD1 (125927435), GDPD3 (125928029).
  (R)-Lipoate <=> Lipoyl-AMP. ATP + (R)-Lipoate <=> Diphosphate + Lipoyl-AMP (R07770, EC 6.3.1.20). Catalysed by medium-chain acyl-CoA ligase / lipoate-activating enzyme: ACSM1.
  4-Fluoromuconolactone <=> 2-Maleylacetate. 4-Fluoromuconolactone + H2O <=> 2-Maleylacetate + Hydrofluoric acid (R08121, EC 3.1.1.45). Catalysed by carboxymethylenebutenolidase: CMBL.
  9-cis-Retinol <=> 9-cis-Retinal. 9-cis-Retinol + NAD+ <=> 9-cis-Retinal + NADH + H+ (R08382, EC 1.1.1.315). Catalysed by 11-cis-retinol dehydrogenase / 3alpha-hydroxysteroid dehydrogenase: RDH5.
  9-cis-Retinal <=> 9-cis-Retinoic acid. 9-cis-Retinal + Oxygen + H2O <=> 9-cis-Retinoic acid + Hydrogen peroxide (R08384, EC 1.2.3.1). Catalysed by aldehyde oxidase: 125911786.
  9-cis-Retinal <=> 9-cis-Retinoic acid. 9-cis-Retinal + NAD+ + H2O <=> 9-cis-Retinoic acid + NADH + H+ (R08385, EC 1.2.1.36). Catalysed by retinal dehydrogenase: ALDH1A2, ALDH1A3, ALDH1A1.
  9-cis-Retinol <=> 9-cis-Retinal. 9-cis-Retinol + NADP+ <=> 9-cis-Retinal + NADPH + H+ (R08383, EC 1.1.1.-). Catalysed by dehydrogenase/reductase SDR family member 4: 125909672; retinol dehydrogenase 11: RDH11; retinol dehydrogenase 12: RDH12.
